One subsystem of AGORA2 Lachnobacterium bovis C6A12, a genome-scale metabolic model of Lachnobacterium bovis C6A12, version 2.01: 21 reactions and 10 genes.
Reactions are grouped by the subsystem they have in other AGORA2 strains.

1. Cobinamide adenyltransferase, EC 2.5.1.17
   ATP + Cobinamide + H+ ⇌ Adenosyl cobinamide + triphosphate(5-)  (cytoplasm)
   Genes: T535_RS0105215
   MetaNetX MNXR81868

2. Adenosyl cobinamide kinase, EC 2.7.1.156
   Adenosyl cobinamide + ATP → Adenosyl cobinamide phosphate + ADP + H+  (cytoplasm)
   MetaNetX MNXR81559

3. Adenosyl cobinamide phosphate guanyltransferase, EC 2.7.1.156
   Adenosyl cobinamide phosphate + GTP + H+ → Adenosine-GDP-cobinamide + Diphosphate  (cytoplasm)
   MetaNetX MNXR356

4. Adenosylcobalamin 5-phosphate synthase, EC 3.1.3.73
   Adenosine-GDP-cobinamide + N1-(alpha-D-ribosyl)-5,6-dimethylbenzimidazole → Adenosylcobalamin + GMP + H+  (cytoplasm)
   MetaNetX MNXR81563

5. precorrin-3B C17-methyltransferase, EC 2.1.1.131
   S-Adenosyl-L-methionine + cobalt-precorrin 3 → S-Adenosyl-L-homocysteine + cobalt-precorrin 4  (cytoplasm)
   Genes: T535_RS0101880
   MetaNetX MNXR68567

6. precorrin-4 C11-methyltransferase, EC 2.1.1.133
   S-Adenosyl-L-methionine + cobalt-precorrin 4 → S-Adenosyl-L-homocysteine + cobalt-precorrin 5 + H+  (cytoplasm)
   Genes: T535_RS0101870
   MetaNetX MNXR68568

7. precorrin-6A reductase, EC 1.3.1.54
   cobalt-precorrin 6 + H+ + NADPH → cobalt-dihydro-precorrin 6 + NADP+  (cytoplasm)
   Genes: T535_RS0101885
   MetaNetX MNXR82030

8. precorrin-8X methylmutase, EC 5.4.1.2
   cobalt-precorrin 8 ⇌ Cobyrinate  (cytoplasm)
   Genes: T535_RS0101860
   MetaNetX MNXR82041

9. Oxygen Independent coproporphyrinogen-III oxidase, EC 1.3.99.22
   2 S-Adenosyl-L-methionine + Coproporphyrinogen III → 2 CO2 + 2 5-Deoxyadenosine + 2 L-methionine + Protoporphyrinogen IX  (cytoplasm)
   MetaNetX MNXR1273

10. cob(I)yrinic acid a,c-diamide adenosyltransferase, EC 2.5.1.17
   ATP + Cob(I)yrinate a,c diamide + H+ → Adenosyl cobyrinate diamide + triphosphate(5-)  (cytoplasm)
   Genes: T535_RS0105215
   MetaNetX MNXR82082

11. adenosylcobyric acid synthase (glutamine-hydrolysing), EC 6.3.5.10
   Adenosyl cobyrinate diamide + 4 ATP + 4 L-glutamine + 4 H2O → adenosyl-cobyric acid + 4 ADP + 4 L-glutamate + 4 H+ + 4 phosphate  (cytoplasm)
   Genes: T535_RS0101825
   MetaNetX MNXR81554

12. adenosylcobinamide-phosphate synthase, EC 6.3.1.10
   adenosyl-cobyric acid + 1-Aminopropan-2-ol + ATP → Adenosyl cobinamide + ADP + H+ + phosphate  (cytoplasm)
   Genes: T535_RS0101850
   MetaNetX MNXR81553

13. adenosylcobinamide-phosphate synthase, EC 6.3.1.10
   adenosyl-cobyric acid + D-1-Aminopropan-2-ol O-phosphate + ATP → Adenosyl cobinamide phosphate + ADP + H+ + phosphate  (cytoplasm)
   Genes: T535_RS0101850
   MetaNetX MNXR469

14. precorrin-3B C17-methyltransferase, EC 2.1.1.131
   S-Adenosyl-L-methionine + Precorrin 3B → S-Adenosyl-L-homocysteine + 3 H+ + Precorrin 4  (cytoplasm)
   Genes: T535_RS0101880
   MetaNetX MNXR4114

15. precorrin-4 C11-methyltransferase, EC 2.1.1.133
   S-Adenosyl-L-methionine + Precorrin 4 → S-Adenosyl-L-homocysteine + H+ + Precorrin 5  (cytoplasm)
   Genes: T535_RS0101870
   MetaNetX MNXR4113

16. precorrin-6A reductase, EC 1.3.1.54
   H+ + NADPH + Precorrin 6A → NADP+ + Precorrin 6B  (cytoplasm)
   Genes: T535_RS0101885
   MetaNetX MNXR83575

17. precorrin-8X methylmutase, EC 5.4.1.2
   H+ + Precorrin 8 → Hydrogenobyrinate  (cytoplasm)
   Genes: T535_RS0101860
   MetaNetX MNXR83577

18. alpha-ribazole 5-phosphate phosphatase, EC 3.1.3.-
   N1-(5-Phospho-alpha-D-ribosyl)-5,6-dimethylbenzimidazole + H2O → phosphate + N1-(alpha-D-ribosyl)-5,6-dimethylbenzimidazole  (cytoplasm)
   Genes: T535_RS14235
   MetaNetX MNXR4671

19. sirohydrochlorin cobaltochelatase, irreversible, EC 4.99.1.3
   Co2+ + sirohydrochlorin → cobalt-precorrin 2 + H+  (cytoplasm)
   Genes: T535_RS0107110
   MetaNetX MNXR85382

20. sirohydrochlorin ferrochelatase, EC 2.1.1.107, 1.3.1.76, 4.99.1.4
   Fe2+ + sirohydrochlorin → 3 H+ + Siroheme  (cytoplasm)
   Genes: T535_RS0107110
   MetaNetX MNXR69900

21. threonine-phosphate decarboxylase, EC 4.1.1.81
   H+ + L-Threonine O-3-phosphate → D-1-Aminopropan-2-ol O-phosphate + CO2  (cytoplasm)
   Genes: T535_RS0101855
   MetaNetX MNXR5061

Genes: T535_RS0101850, T535_RS0101825, T535_RS0105215, T535_RS0101880, T535_RS0101870, T535_RS0101885, T535_RS0101860, T535_RS14235, T535_RS0107110, T535_RS0101855

Subsystem: Vitamin B12 metabolism